One subsystem of AGORA 1.03 Geobacillus stearothermophilus ATCC 7953, a genome-scale metabolic model of Geobacillus stearothermophilus ATCC 7953: 4 reactions and 6 genes.

1. Aminobutyraldehyde Dehydrogenase, EC 1.2.1.-, 1.2.1.19, 1.2.1.3
   4-Aminobutanal + Water + Nicotinamide adenine dinucleotide → 4-Aminobutanoate + 2 proton + Nicotinamide adenine dinucleotide - reduced  (cytosol)
   Genes: (g.241233.CDS.2333 or g.241233.CDS.754) or g.241233.CDS.2079

2. 4-Aminobutyraldehyde:nad[c]+ oxidoreductase
   4-Aminobutanal + Water + Nicotinamide adenine dinucleotide phosphate ⇌ 4-Aminobutanoate + 2 proton + Nicotinamide adenine dinucleotide phosphate - reduced  (cytosol)
   Genes: g.241233.CDS.2333 or g.241233.CDS.754

3. Aspartate 1-Decarboxylase, EC 4.1.1.11, 4.1.1.15
   L-aspartate(1-) + proton → beta-alanine + carbon dioxide  (cytosol)
   Genes: g.241233.CDS.395 or (g.241233.CDS.567 or g.241233.CDS.2029)

4. Beta-Aminopropion Aldehyde:NAD+ Oxidoreductase
   beta-Aminopropion aldehyde + Water + Nicotinamide adenine dinucleotide → beta-alanine + 2 proton + Nicotinamide adenine dinucleotide - reduced  (cytosol)
   Genes: g.241233.CDS.754 or g.241233.CDS.2333

Subsystem: beta-Alanine metabolism